Pyruvate metabolism in Aerococcus urinae
Subsystem of KBase model GCF_001543175.1, a genome-scale metabolic model of Aerococcus urinae. It holds 9 reactions and 11 genes.
The model file names no subsystems; reactions are grouped by the subsystem or pathway that their identifiers have in BiGG, VMH, KEGG or MetaCyc, so a group may be only a fragment of its pathway.

- Phosphate + Oxaloacetate + H+ ⇌ H2O + CO2 + Phosphoenolpyruvate in the cytosol. phosphate:oxaloacetate carboxy-lyase (adding phosphate;phosphoenolpyruvate-forming) (EC 4.1.1.31), encoded by ppc.
- ATP + Phosphate + Pyruvate ⇌ PPi + AMP + Phosphoenolpyruvate + 2 H+ in the cytosol. ATP:pyruvate,phosphate phosphotransferase (EC 2.7.9.1), encoded by ppdK.
- H2O + NAD + L-Lactaldehyde ⇌ NADH + 2 H+ + L-Lactate in the cytosol. (S)-lactaldehyde:NAD+ oxidoreductase (EC 1.2.1.-, 1.2.1.21, 1.2.1.22), encoded by AWM73_RS04225.
- 2 Cytochrome c3+ + L-Lactate ⇌ Pyruvate + 2 H+ + 2 Cytochrome c2+ in the cytosol. (S)-Lactate:ferricytochrome-c 2-oxidoreductase (EC 1.1.2.3), encoded by AWM73_RS06725 and AWM73_RS05000.
- O2 + Phosphate + Pyruvate + H+ → CO2 + H2O2 + Acetylphosphate in the cytosol. Pyruvate:oxygen 2-oxidoreductase (phosphorylating) (EC 1.2.3.3), encoded by spxB.
- 2 Cytochrome c3+ + D-Lactate ⇌ Pyruvate + 2 H+ + 2 Cytochrome c2+ in the cytosol. (R)-Lactate:ferricytochrome-c 2-oxidoreductase (EC 1.1.2.4), encoded by AWM73_RS00805 and AWM73_RS06660 and AWM73_RS08070.
- NAD + D-Lactate ⇌ NADH + Pyruvate + H+ in the cytosol. (R)-Lactate:NAD+ oxidoreductase (EC 1.1.1.28), encoded by AWM73_RS00805 and AWM73_RS06660 and AWM73_RS08070.
- H2O + (R)-S-Lactoylglutathione → GSH + H+ + D-Lactate in the cytosol. (R)-S-Lactoylglutathione hydrolase (EC 3.1.2.6), encoded by AWM73_RS04520.
- (R)-S-Lactoylglutathione ⇌ GSH + 2-Oxopropanal in the cytosol. (R)-S-Lactoylglutathione methylglyoxal-lyase (isomerizing) (EC 4.4.1.5), encoded by gloA.

Genes: spxB, AWM73_RS00805, AWM73_RS06660, AWM73_RS08070, ppc, AWM73_RS06725, AWM73_RS05000, AWM73_RS04225, ppdK, AWM73_RS04520, gloA